1260222.3 (emmamglass/PATHGENN): Peptidoglycan biosynthesis
Organism: Chlamydia trachomatis IU824
5 reactions and 4 genes.
The model file names no subsystems; reactions are grouped by the subsystem or pathway that their identifiers have in BiGG, VMH, KEGG or MetaCyc, so a group may be only a fragment of its pathway.
Gene identifiers with a prefix, such as net:Neut_0908, appear to be sequence matches in KEGG and can belong to other species.

1. Udp-N-Acetylmuramoyl-L-Alanyl-D-Glutamyl-L-Lysine:Alanyl-D-Alanine Ligase (Adp-Forming), EC 6.3.2.10
   UDP-N-acetylmuramoyl-L-alanyl-D-glutamyl-L-lysine + ATP + Ala-Ala ⇌ UDP-N-acetylmuramoyl-L-alanyl-D-glutamyl-L-lysyl-D-alanyl-D-alanine + ADP + Phosphate + H+  (cytosol)
   Genes: net:Neut_0908 or ctg:E11023_04000

2. Udpmurac(Oyl-L-Ala-D-Gamma-Glu-L-Lys-D-Ala-D-Ala):Undecaprenyl-Phosphate Phospho-N-Acetylmuramoyl-Pentapeptide-Transferase, EC 2.7.8.13
   Undecaprenylphosphate + UDPMurAc(oyl-L-Ala-D-gamma-Glu-L-Lys-D-Ala-D-Ala) ⇌ MurAc(oyl-L-Ala-D-gamma-Glu-L-Lys-D-Ala-D-Ala)-diphospho- undecaprenol + UMP  (cytosol)
   Genes: ctr:CT_757

3. Udp-N-Acetylmuramoyl-L-Alanyl-Gamma-D-Glutamyl-Meso-2,6-Diaminopimeloyl-D-Alanyl-D-Alanine:Undecaprenyl-Phosphate Phospho-N-Acetylmuramoyl-Pentapeptide-Transferase, EC 2.7.8.13
   Undecaprenylphosphate + UDP-N-acetylmuramoyl-L-alanyl-D-glutamyl-6-carboxy-L-lysyl-D-alanyl- D-alanine ⇌ UMP + Undecaprenyl-diphospho-N-acetylmuramoyl-L-alanyl-D-glutamyl-meso-2-6-diaminopimeloyl-D-alanyl-D-alanine  (cytosol)
   Genes: ctr:CT_757

4. Udp-N-Acetyl-D-Glucosamine:Undecaprenyl-Diphospho-N-Acetylmuramoyl-L-Alanyl-Gamma-D-Glutamyl-Meso-2,6-Diaminopimeloyl-D-Alanyl-D-Alanine 4-Beta-N-Acetylglucosaminlytransferase, EC 2.4.1.227
   Undecaprenyl-diphospho-N-acetylmuramoyl-L-alanyl-D-glutamyl-meso-2-6-diaminopimeloyl-D-alanyl-D-alanine + UDP-N-acetylglucosamine ⇌ Undecaprenyl-diphospho-N-acetylmuramoyl--N-acetylglucosamine-L-ala-D-glu-meso-2-6-diaminopimeloyl-D-ala-D-ala + UDP  (cytosol)
   Genes: ctrd:SOTOND1_00816

5. Udp-N-Acetyl-D-Glucosamine:N-Acetyl-Alpha-D-Muramyl(Oyl-L-Ala-Gamma-D-Glu-L-Lys-D-Ala-D-Ala)-Diphosphoundecaprenol 4-Beta-N-Acetylglucosaminlytransferase, EC 2.4.1.227
   MurAc(oyl-L-Ala-D-gamma-Glu-L-Lys-D-Ala-D-Ala)-diphospho- undecaprenol + UDP-N-acetylglucosamine ⇌ Undecaprenyl-diphospho-N-acetylmuramoyl-(N-acetylglucosamine)-L-alanyl-gamma-D-glutamyl-L-lysyl-D-alanyl-D-alanine + UDP  (cytosol)
   Genes: ctrd:SOTOND1_00816

Genes: net:Neut_0908, ctg:E11023_04000, ctrd:SOTOND1_00816, ctr:CT_757